One subsystem of 1496.2357.PATRIC.KEGGprot.bhi (csbl/cdifficile_diet_interactions), a genome-scale metabolic model of an organism or community that the file does not name: 17 reactions and 27 genes.
The model file names no subsystems; reactions are grouped by the subsystem or pathway that their identifiers have in BiGG, VMH, KEGG or MetaCyc, so a group may be only a fragment of its pathway.
The model names genes by KEGG entries, such as cdf:CD630_22400. These are probably homologs, not this organism's own genes.

reaction | equation | compartment | EC | gene rule | PMID
N-Acetylneuraminate pyruvate-lyase (N-acetyl-D-mannosamine-forming) | 5-acetamido-3,5-dideoxy-D-glycero-beta-D-galacto-non-2-ulopyranosonate <=> N-Acetyl-D-mannosamine + Pyruvate | cytosol | 4.1.3.3 | cdf:CD630_22400 | -
Protein-N(pai)-phosphohistidine:sugar N(pai)-phosphotransferase | N-Acetylmuramate + Protein N-pros-phosphohistidine <=> 2-acetamido-3-O-[(1R)-1-carboxylatoethyl]-2-deoxy-6-O-phosphonato-beta-D-glucopyranose + Protein histidine | cytosol | 2.7.1.69 | cdf:CD630_30270 or rto:RTO_30100 or pdc:CDIF630_03341 or cdf:CD630_31030 or cdc:CD196_2357 | -
Protein-N(pai)-phosphohistidine:sugar N(pai)-phosphotransferase | N-Acetyl-beta-D-glucosamine + Protein N-pros-phosphohistidine <=> N-Acetyl-D-glucosamine 6-phosphate + Protein histidine | cytosol | 2.7.1.69 | cdc:CD196_2881 | -
N-Acetyl-D-glucosamine-6-phosphate amidohydrolase | N-Acetyl-D-glucosamine 6-phosphate + H2O <=> Acetate + D-Glucosamine phosphate | cytosol | 3.5.1.25 | cdf:CD630_10100 or cdf:CD630_34530 or mrub:DEO27_009135 or tto:Thethe_02000 | -
D-Glucosamine-6-Phosphate Aminohydrolase (Ketol Isomerizing) | H2O + D-Glucosamine phosphate <=> NH3 + 6-O-phosphonato-beta-D-fructofuranose | cytosol | 3.5.99.6 | tit:Thit_0985 or cdf:CD630_10110 | -
Atp:D-Glucosamine 6-Phosphotransferase | GLUM + ATP <=> ADP + H+ + D-Glucosamine phosphate | cytosol | 2.7.1.1, 2.7.1.8 | soh:D1869_12900 or palb:EJC50_28960 | -
Phosphoglucosamine Mutase | D-Glucosamine phosphate <=> D-Glucosamine1-phosphate | cytosol | 5.4.2.10 | cdf:CD630_01190 | -
Glucosamine-1-Phosphate N-Acetyltransferase | D-Glucosamine1-phosphate + Acetyl-CoA => CoA + H+ + N-Acetyl-D-glucosamine1-phosphate | cytosol | 2.3.1.157 | cdf:CD630_35150 | -
Udp-N-Acetylglucosamine Diphosphorylase | N-Acetyl-D-glucosamine1-phosphate + UTP <=> PPi + UDP-N-acetylglucosamine | cytosol | 2.7.7.23 | cdf:CD630_35150 | -
UDP-N-acetyl-D-glucosamine 2-epimerase | UDP-N-acetylglucosamine <=> UDP-N-acetyl-D-mannosamine | cytosol | 5.1.3.14 | cdf:CD630_10330 | -
Udp-N-Acetylglucosamine Hydro-Lyase (Inverting; Udp-2-Acetamido-2,6-Dideoxy-Beta-L-Arabino-Hexos-4-Ulose-Forming) | UDP-N-acetylglucosamine => UDP-2-acetamido-2,6-dideoxy-beta-L-arabino-4-hexulose + H2O | cytosol | 4.2.1.115 | gah:GAH_01467 | -
Phosphoenolpyruvate:Udp-N-Acetyl-D-Glucosamine 1-Carboxyvinyl-Transferase | UDP-N-acetylglucosamine + Phosphoenolpyruvate => UDP-N-acetylglucosamine enolpyruvate + Phosphate | cytosol | 2.5.1.7 | pdc:CDIF630_00239 or sox:TM7x_02965 | -
UDP-N-acetylmuramate:NADP+ oxidoreductase | NADP + UDP-MurNAc <=> NADPH + H+ + UDP-N-acetylglucosamine enolpyruvate | cytosol | 1.1.1.158, 1.3.1.98 | cdf:CD630_34020 | -
UDP-N-acetylmuramate:NADP+ oxidoreductase | UDP-MurNAc + NAD <=> NADH + H+ + UDP-N-acetylglucosamine enolpyruvate | cytosol | 1.1.1.158, 1.3.1.98 | cdf:CD630_34020 | -
N-Acetyl-D-glucosamine 6-phosphate 2-epimerase | N-Acetyl-D-glucosamine 6-phosphate <=> N-Acetylmannosamine 6-phosphate | cytosol | 5.1.3.9 | len:LEP3755_23670 or cdf:CD630_22410 or noe:CLI64_15455 | -
N-Acetylmuramate 6-Phosphate Hydro-Lyase (N-Acetyl-D-Glucosamine 6-Phosphate Forming) | 2-acetamido-3-O-[(1R)-1-carboxylatoethyl]-2-deoxy-6-O-phosphonato-beta-D-glucopyranose + H2O <=> D-Lactate + N-Acetyl-D-glucosamine 6-phosphate | cytosol | 4.2.1.126 | cdf:CD630_30460 | -
chitobiose N-acetylglucosaminohydrolase | Chitobiose + H2O <=> 2 N-Acetyl-beta-D-glucosamine | cytosol | 3.2.1.52 | abra:BN85314460 | -

Subsystem: Amino sugar and nucleotide sugar metabolism